Pyrimidine metabolism in Fructilactobacillus sanfranciscensis
Subsystem of Lactobacillus sanfranciscensis DSM 20451 (Tjmoutinho/Lactobacillus), a genome-scale metabolic model of Fructilactobacillus sanfranciscensis. It holds 35 reactions and 34 genes.
The model file names no subsystems; reactions are grouped by the subsystem or pathway that their identifiers have in BiGG, VMH, KEGG or MetaCyc, so a group may be only a fragment of its pathway.

reaction | equation | compartment | EC | gene rule | PMID
ATP:CMP phosphotransferase | ATP + CMP + H+ ⇌ ADP + CDP | cytosol | 2.7.4.14, 2.7.4.25 | 1423800_._3_._peg_._968 | -
2'-Deoxycytidine diphosphate:oxidized-thioredoxin 2'-oxidoreductase | CDP + trdrd → H2O + dCDP + trdox | cytosol | 1.17.4.1 | 1423800_._3_._peg_._170 and 1423800_._3_._peg_._171 and 1423800_._3_._peg_._398 | -
ATP:dCMP phosphotransferase | ATP + H+ + dCMP ⇌ ADP + dCDP | cytosol | 2.7.4.14, 2.7.4.25 | 1423800_._3_._peg_._968 | -
NADPH:oxidized-thioredoxin oxidoreductase | NADPH + H+ + trdox ⇌ NADP + trdrd | cytosol | 1.6.4.5, 1.8.1.9 | 1423800_._3_._peg_._257 or 1423800_._3_._peg_._855 | -
2'-Deoxyuridine 5'-diphosphate:oxidized-thioredoxin 2'-oxidoreductase | UDP + trdrd → H2O + dUDP + trdox | cytosol | 1.17.4.1 | 1423800_._3_._peg_._170 and 1423800_._3_._peg_._171 and 1423800_._3_._peg_._398 | -
ATP:dUMP phosphotransferase | ATP + H+ + dUMP ⇌ ADP + dUDP | cytosol | 2.7.4.4, 2.7.4.9 | 1423800_._3_._peg_._481 | -
2'-Deoxyuridine 5'-triphosphate:oxydized-thioredoxin 2'-oxidoreductase | CTP + trdrd → H2O + dCTP + trdox | cytosol | 1.17.4.2 | - | -
dCMP aminohydrolase | H2O + H+ + dCMP → NH3 + dUMP | cytosol | 3.5.4.12 | 1423800_._3_._peg_._103 | -
ATP:deoxyuridine 5'-phosphotransferase | ATP + Deoxyuridine ⇌ ADP + H+ + dUMP | cytosol | 2.7.1.21 | 1423800_._3_._peg_._82 | -
5,10-Methylenetetrahydrofolate:dUMP C-methyltransferase | 5-10-Methylenetetrahydrofolate + dUMP → dTMP + Dihydrofolate | cytosol | 2.1.1.45 | 1423800_._3_._peg_._975 | -
ATP:thymidine 5'-phosphotransferase | ATP + Thymidine ⇌ ADP + H+ + dTMP | cytosol | 2.7.1.21 | 1423800_._3_._peg_._82 | -
ATP:dTMP phosphotransferase | ATP + H+ + dTMP ⇌ ADP + dTDP | cytosol | 2.7.4.12, 2.7.4.13, 2.7.4.9 | 1423800_._3_._peg_._1307 | -
(S)-Dihydroorotate amidohydrolase | H2O + S-Dihydroorotate ⇌ H+ + N-Carbamoyl-L-aspartate | cytosol | 3.5.2.3 | 1423800_._3_._peg_._556 | -
ITP:cytidine 5'-phosphotransferase | ITP + Cytidine ⇌ CMP + H+ + IDP | cytosol | 2.7.1.48 | 1423800_._3_._peg_._968 | -
ITP:uridine 5'-phosphotransferase | ITP + Uridine ⇌ H+ + IDP + UMP | cytosol | 2.7.1.48 | 1423800_._3_._peg_._505 | -
GTP:uridine 5'-phosphotransferase | GTP + Uridine ⇌ GDP + H+ + UMP | cytosol | 2.7.1.48 | 1423800_._3_._peg_._505 | -
ATP:UMP phosphotransferase | ATP + H+ + UMP ⇌ ADP + UDP | cytosol | 2.7.4.14, 2.7.4.22, 2.7.4.4 | 1423800_._3_._peg_._1196 or 1423800_._3_._peg_._481 | -
ATP:uridine 5'-phosphotransferase | ATP + Uridine ⇌ ADP + H+ + UMP | cytosol | 2.7.1.48 | 1423800_._3_._peg_._505 | -
GTP:cytidine 5'-phosphotransferase | GTP + Cytidine ⇌ GDP + CMP + H+ | cytosol | 2.7.1.-, 2.7.1.48 | 1423800_._3_._peg_._505 | -
2',3'-Cyclic CMP 3'-nucleotidohydrolase | H2O + 2',3'-Cyclic CMP → H+ + 3'-CMP | cytosol | 3.1.4.16 | 1423800_._3_._peg_._626 or 1423800_._3_._peg_._673 | -
2',3'-Cyclic UMP 3'-nucleotidohydrolase | H2O + 2',3'-Cyclic UMP → H+ + 3'-UMP | cytosol | 3.1.4.16 | 1423800_._3_._peg_._626 or 1423800_._3_._peg_._673 | -
uracil hydro-lyase (adding D-ribose 5-phosphate;pseudouridine-5'-phosphate-forming) | Uracil + ribose-5-phosphate → H2O + Pseudouridine 5'-phosphate | cytosol | 3.2.-.-, 4.2.1.70 | (1423800_._3_._peg_._638 or 1423800_._3_._peg_._664) and 1423800_._3_._peg_._964 | -
UMP:diphosphate phospho-alpha-D-ribosyltransferase | Uracil + PRPP → PPi + H+ + UMP | cytosol | 2.4.2.9 | 1423800_._3_._peg_._639 and 1423800_._3_._peg_._77 | -
UTP:L-glutamine amido-ligase (ADP-forming) | H2O + ATP + L-Glutamine + UTP → ADP + Phosphate + L-Glutamate + CTP + 2 H+ | cytosol | 6.3.4.2 | 1423800_._3_._peg_._1249 or (1423800_._3_._peg_._319 or 1423800_._3_._peg_._320) | -
UTP:ammonia ligase(ADP-forming) | ATP + NH3 + UTP ⇌ ADP + Phosphate + CTP + 2 H+ | cytosol | 6.3.4.2 | 1423800_._3_._peg_._1249 or (1423800_._3_._peg_._319 or 1423800_._3_._peg_._320) | -
hydrogen-carbonate:L-glutamine amido-ligase (ADP-forming, carbamate-phosphorylating) | H2O + 2 ATP + L-Glutamine + H2CO3 → 2 ADP + Phosphate + L-Glutamate + 2 H+ + Carbamoylphosphate | cytosol | 6.3.5.5 | (1423800_._3_._peg_._640 or 1423800_._3_._peg_._731) and 1423800_._3_._peg_._732 | -
Carbamoyl-phosphate:L-aspartate carbamoyltransferase | L-Aspartate + Carbamoylphosphate → Phosphate + H+ + N-Carbamoyl-L-aspartate | cytosol | 2.1.3.2 | 1423800_._3_._peg_._557 | -
ATP:cytidine 5'-phosphotransferase | ATP + Cytidine ⇌ ADP + CMP + H+ | cytosol | 2.7.1.-, 2.7.1.213, 2.7.1.48 | 1423800_._3_._peg_._505 | -
UTP:cytidine 5'-phosphotransferase | UTP + Cytidine ⇌ UDP + CMP + H+ | cytosol | 2.7.1.48 | 1423800_._3_._peg_._505 | -
Deoxycytidine aminohydrolase | H2O + H+ + Deoxycytidine → NH3 + Deoxyuridine | cytosol | 3.5.4.14, 3.5.4.5 | 1423800_._3_._peg_._487 | -
(S)-dihydroorotate:fumarate oxidoreductase | O2 + S-Dihydroorotate → H2O2 + Orotate | cytosol | 1.3.3.1, 1.3.98.1 | 1423800_._3_._peg_._558 | -
Orotidine-5'-phosphate:diphosphate phospho-alpha-D-ribosyl-transferase | PRPP + Orotate → PPi + H+ + Orotidylic acid | cytosol | 2.4.2.10 | 1423800_._3_._peg_._367 or 1423800_._3_._peg_._581 | -
orotidine-5'-phosphate carboxy-lyase (UMP-forming) | H+ + Orotidylic acid → CO2 + UMP | cytosol | 4.1.1.23 | 1423800_._3_._peg_._368 | -
Cytidine aminohydrolase | H2O + H+ + Cytidine → NH3 + Uridine | cytosol | 3.5.4.5 | 1423800_._3_._peg_._487 | -
dUTP nucleotidohydrolase | H2O + dUTP → PPi + 2 H+ + dUMP | cytosol | 3.6.1.19, 3.6.1.23 | 1423800_._3_._peg_._192 | -

Genes: 1423800_._3_._peg_._968, 1423800_._3_._peg_._368, 1423800_._3_._peg_._103, 1423800_._3_._peg_._367, 1423800_._3_._peg_._581, 1423800_._3_._peg_._556, 1423800_._3_._peg_._505, 1423800_._3_._peg_._626, 1423800_._3_._peg_._673, 1423800_._3_._peg_._82, 1423800_._3_._peg_._638, 1423800_._3_._peg_._664, 1423800_._3_._peg_._964, 1423800_._3_._peg_._639, 1423800_._3_._peg_._77, 1423800_._3_._peg_._1249, 1423800_._3_._peg_._319, 1423800_._3_._peg_._320, 1423800_._3_._peg_._557, 1423800_._3_._peg_._640, 1423800_._3_._peg_._731, 1423800_._3_._peg_._732, 1423800_._3_._peg_._481, 1423800_._3_._peg_._487, 1423800_._3_._peg_._558, 1423800_._3_._peg_._170, 1423800_._3_._peg_._171, 1423800_._3_._peg_._398, 1423800_._3_._peg_._1196, 1423800_._3_._peg_._192, 1423800_._3_._peg_._1307, 1423800_._3_._peg_._257, 1423800_._3_._peg_._855, 1423800_._3_._peg_._975